Ether lipid metabolism in Francisella tularensis subsp. holarctica (strain LVS)
Subsystem of Path2Models BMID000000140228, a genome-scale metabolic model of Francisella tularensis subsp. holarctica (strain LVS). It holds 3 reactions and 2 genes.
The model assigns no subsystems; reactions are grouped by the KEGG pathway of their KEGG reaction, so a group may be only a fragment of its pathway. Arrows are two-way because the pipeline did not curate directions.

- H2O + 2-Acyl-1-alkyl-sn-glycero-3-phosphate ⇌ 2 H(+) + phosphate + 1-alkyl-2-acyl-sn-glycerol in the intracellular. 1-Alkyl-2-acyl-sn-glycero-3-phosphate phosphohydrolase (EC 3.1.3.4), encoded by FTL_1728. KEGG R04162.
- H(+) + phosphoethanolamine + 1-O-(alk-1-enyl)-2-O-acylglycerol ⇌ 1-(alk-1-enyl)-2-acyl-sn-glycero-3-phosphoethanolamine + H2O in the intracellular. Plasmenylethanolamine ethanolamine phosphohydrolase (EC 3.1.4.3), encoded by FTL_0158. KEGG R07381.
- H(+) + 1-(alk-1-enyl)-2-acyl-sn-glycero-3-phosphoethanolamine + CMP ⇌ 1-O-(alk-1-enyl)-2-O-acylglycerol + CDP-ethanolamine(1-) in the intracellular. R07384 (EC 2.7.8.1), encoded by FTL_0158. KEGG R07384.

Genes: FTL_1728, FTL_0158